Valine, leucine, and isoleucine metabolism in Acinetobacter junii SH205
Subsystem of panAcinetobacter_junii (opencobra/cobratoolbox), a genome-scale metabolic model of Acinetobacter junii SH205. It holds 31 reactions and 23 genes.

1. (S)-2-methylbutanoyl-coa[c]:acceptor 2,3-oxidoreductase (2MECOAOX)
   2-methylbutanoyl-CoA(4-) + FAD <=> 2-methylcrotonoyl-CoA(4-) + FADH2  (cytosol)
   Genes: 575587.3.peg.935

2. 3-hydroxyisobutyryl-CoA hydrolase (3HBCOAHL), EC 3.1.2.4
   (S)-3-Hydroxyisobutyryl-CoA + H2O => 3-hydroxy-2-methylpropanoate + CoA + H+  (cytosol)
   Genes: 575587.3.peg.742

3. 3 hydroxyisobutyrate dehydrogenase (HIBD)
   3-hydroxy-2-methylpropanoate + NAD+ => 2-methyl-3-oxopropanoate + H+ + NADH  (cytosol)
   Genes: 575587.3.peg.1176 and 575587.3.peg.2364

4. (S)-2-methylbutanoyl-CoA:oxygen 2,3-oxidoreductase (ACOAD20), EC 1.3.99.2
   2 2-methylbutanoyl-CoA(4-) + O2 => 2 2-methylcrotonoyl-CoA(4-) + 2 H2O  (cytosol)
   Genes: 575587.3.peg.1149 or (575587.3.peg.2 and 575587.3.peg.3) or 575587.3.peg.2019 or 575587.3.peg.3044 or 575587.3.peg.694

5. dihydroxy-acid dehydratase (2,3-dihydroxy-3-methylbutanoate) (DHAD1), EC 4.2.1.9
   (R)-2,3-Dihydroxy-3-methylbutanoate => 3-methyl-2-oxobutanoate + H2O  (cytosol)
   Genes: 575587.3.peg.1976

6. 3-methyl-2-oxobutanoate synthase (3MOBS)
   3-Carboxy-3-hydroxy-4-methylpentanoate + CoA + H+ <=> 3-methyl-2-oxobutanoate + Acetyl-CoA + H2O  (cytosol)
   Genes: 575587.3.peg.1987

7. Valine Transaminase (VALTA), EC 2.6.1.42, 2.6.1.6
   2-Oxoglutarate + L-valine <=> 3-methyl-2-oxobutanoate + L-glutamate  (cytosol)
   Genes: 575587.3.peg.238

8. Isoleucine Transaminase (ILETA), EC 2.6.1.42
   2-Oxoglutarate + L-isoleucine <=> 3-methyl-2-oxopentanoate + L-glutamate  (cytosol)
   Genes: 575587.3.peg.238

9. Leucine Transaminase (LEUTA), EC 2.6.1.42, 2.6.1.6, 2.6.1.67
   2-Oxoglutarate + L-leucine <=> 4-methyl-2-oxopentanoate + L-glutamate  (cytosol)
   Genes: 575587.3.peg.238

10. 2-oxoisovalerate dehydrogenase (acylating; 4-methyl-2-oxopentaoate) (OIVD1r), EC 1.2.1, 1.2.1.25
   4-methyl-2-oxopentanoate + CoA + NAD+ <=> CO2 + Isovaleryl-CoA + NADH  (cytosol)

11. 3-Methylbutanoyl-CoA:(acceptor) 2,3-oxidoreductase (ACOAD8)
   FAD + Isovaleryl-CoA <=> 3-methylbut-2-enoyl-CoA(4-) + FADH2  (cytosol)

12. Methylcrotonyl-CoA carboxylase (MCCCr)
   3-methylbut-2-enoyl-CoA(4-) + ATP + Bicarbonate <=> trans-3-methylglutaconyl-CoA(5-) + ADP + H+ + phosphate  (cytosol)

13. (S)-3-Hydroxy-3-methylglutaryl-CoA hydro-lyase (MGCOAH)
   Hydroxymethylglutaryl-CoA <=> trans-3-methylglutaconyl-CoA(5-) + H2O  (cytosol)

14. 2-Methylpropanoyl-coa[c]:(acceptor) 2,3-oxidoreductase (IBCOAMPO)
   FAD + isobutyryl-CoA(4-) <=> 2-Methylprop-2-enoyl-CoA + FADH2  (cytosol)
   Genes: 575587.3.peg.935

15. 3-isopropylmalate dehydrogenase (EC 1.1.1.85) (IPMDr)
   3-Carboxy-2-hydroxy-4-methylpentanoate + NAD+ <=> 3-Carboxy-4-methyl-2-oxopentanoate + H+ + NADH  (cytosol)
   Genes: 575587.3.peg.2480

16. 2-Oxo-4-methyl-3-carboxypentanoate decarboxylation (OMCDC), EC 1.1.1.85
   3-Carboxy-4-methyl-2-oxopentanoate + H+ => 4-methyl-2-oxopentanoate + CO2  (cytosol)

17. 3-isopropylmalate dehydratase (IPPMIa), EC 4.2.1.33
   3-Carboxy-2-hydroxy-4-methylpentanoate <=> 2-Isopropylmaleate + H2O  (cytosol)
   Genes: 575587.3.peg.2477 and 575587.3.peg.2478

18. 2-isopropylmalate hydratase (IPPMIb), EC 4.2.1.33
   2-Isopropylmaleate + H2O <=> 3-Carboxy-3-hydroxy-4-methylpentanoate  (cytosol)
   Genes: 575587.3.peg.2477 and 575587.3.peg.2478

19. ketol-acid reductoisomerase (2,3-dihydroxy-3-methylbutanoate) (KARA1), EC 1.1.1.383, 1.1.1.86
   (R)-2,3-Dihydroxy-3-methylbutanoate + NADP+ <=> (S)-2-Acetolactate + H+ + NADPH  (cytosol)
   Genes: 575587.3.peg.2578

20. 2-Acetolactate pyruvate-lyase (carboxylating) (ACLS_b), EC 2.2.1.6
   (S)-2-Acetolactate + Thiamine diphosphate <=> Hydroxy ethyl Thiamin diphosphate + Pyruvate  (cytosol)
   Genes: 575587.3.peg.2576 and 575587.3.peg.2577

21. (S)-2-Aceto-2-hydroxybutanoate pyruvate-lyase (carboxylating) (ACHBPL)
   2-Oxobutanoate + Hydroxy ethyl Thiamin diphosphate <=> (S)-2-Aceto-2-hydroxybutanoate + Thiamine diphosphate  (cytosol)
   Genes: 575587.3.peg.2576 and 575587.3.peg.2577

22. (S)-2-Aceto-2-hydroxybutanoate isomerase (2AHBUTI)
   (S)-2-Aceto-2-hydroxybutanoate <=> (R)-3-Hydroxy-3-methyl-2-oxopentanoate  (cytosol)
   Genes: 575587.3.peg.2578

23. (R)-2,3-Dihydroxy-3-methylpentanoate:NADP+ oxidoreductase (23DHMPO)
   (R)-2,3-Dihydroxy-3-methylpentanoate + NADP+ <=> (R)-3-Hydroxy-3-methyl-2-oxopentanoate + H+ + NADPH  (cytosol)
   Genes: 575587.3.peg.2578

24. ketol-acid reductoisomerase (2-Acetolactate) (KARA2), EC 1.1.1.86
   (S)-2-Aceto-2-hydroxybutanoate + H+ + NADPH <=> (R)-2,3-Dihydroxy-3-methylpentanoate + NADP+  (cytosol)
   Genes: 575587.3.peg.2578

25. Dihydroxy-acid dehydratase (2,3-dihydroxy-3-methylpentanoate) (DHAD2), EC 4.2.1.9
   (R)-2,3-Dihydroxy-3-methylpentanoate => 3-methyl-2-oxopentanoate + H2O  (cytosol)
   Genes: 575587.3.peg.1976

26. pyruvatethiamin diphosphate acetaldehydetransferase (ACLS_a)
   H+ + Pyruvate + Thiamine diphosphate => CO2 + Hydroxy ethyl Thiamin diphosphate  (cytosol)
   Genes: 575587.3.peg.2576 and 575587.3.peg.2577

27. Lipoamide synthase (LPAMS)
   S-Acetyldihydrolipoamide + Thiamine diphosphate => Hydroxy ethyl Thiamin diphosphate + lipoamide  (cytosol)
   Genes: 575587.3.peg.1855

28. (S)-2-Acetolactate isomerase (ALACI)
   (S)-2-Acetolactate <=> 2-Oxo-3-hydroxyisovalerate  (cytosol)
   Genes: 575587.3.peg.2578

29. ketol-acid reductoisomerase (2,3-dihydroxy-3-methylbutanoate) (KARA3)
   (R)-2,3-Dihydroxy-3-methylbutanoate + NADP+ <=> 2-Oxo-3-hydroxyisovalerate + H+ + NADPH  (cytosol)
   Genes: 575587.3.peg.2578

30. 2-Methylacetyl-CoA thiolase (MACCOAT), EC 2.3.1.16, 2.3.1.9
   2-methylacetoacetyl-CoA(4-) + CoA => Acetyl-CoA + Propanoyl-CoA  (cytosol)
   Genes: 575587.3.peg.1177 or 575587.3.peg.2363 or 575587.3.peg.525

31. 3-oxoacid CoA-transferase (Succinyl-CoA: acetoacetate) (OCOAT1), EC 2.8.3.5
   Acetoacetate + Succinyl-CoA => Acetoacetyl-CoA + Succinate  (cytosol)

Genes: 575587.3.peg.2578, 575587.3.peg.935, 575587.3.peg.742, 575587.3.peg.1987, 575587.3.peg.2576, 575587.3.peg.2577, 575587.3.peg.1149, 575587.3.peg.2, 575587.3.peg.3, 575587.3.peg.2019, 575587.3.peg.3044, 575587.3.peg.694, 575587.3.peg.1976, 575587.3.peg.1176, 575587.3.peg.2364, 575587.3.peg.238, 575587.3.peg.2480, 575587.3.peg.2477, 575587.3.peg.2478, 575587.3.peg.1855, 575587.3.peg.1177, 575587.3.peg.2363, 575587.3.peg.525